Arginine and proline metabolism in an organism or community that the file does not name
Subsystem of BU_carveme_hom (zimmmermann-kogadeeva-group/GEMsembler), a genome-scale metabolic model of an organism or community that the file does not name. It holds 19 reactions and 16 genes.
The model file names no subsystems; reactions are grouped by the subsystem or pathway that their identifiers have in BiGG, VMH, KEGG or MetaCyc, so a group may be only a fragment of its pathway.

1. Acetylglutamate kinase (ACGK), EC 2.7.2.8
   N-Acetyl-L-glutamate + ATP -> N-Acetyl-L-glutamyl 5-phosphate + ADP  (cytosol)
   Genes: WP_005825877.1

2. N-acetyl-g-glutamyl-phosphate reductase (AGPR), EC 1.2.1.38
   N-Acetyl-L-glutamate 5-semialdehyde + NADP+ + Phosphate <-> N-Acetyl-L-glutamyl 5-phosphate + H+ + NADPH  (cytosol)
   Genes: WP_005825122.1

3. Acetylornithine deacetylase (ACODA), EC 3.5.1.14, 3.5.1.16
   N2-Acetyl-L-ornithine + H2O -> Acetate + Ornithine  (cytosol)
   Genes: WP_005830364.1

4. Ornithine carbamoyltransferase (OCBT), EC 2.1.3.3
   Carbamoyl phosphate + Ornithine <-> L-Citrulline + H+ + Phosphate  (cytosol)
   Genes: WP_005825157.1

5. Argininosuccinate synthase (ARGSS), EC 6.3.4.5
   L-Aspartate + ATP + L-Citrulline -> AMP + N(omega)-(L-Arginino)succinate + H+ + Diphosphate  (cytosol)
   Genes: WP_005825117.1

6. Argininosuccinate lyase (ARGSL), EC 4.3.2.1
   N(omega)-(L-Arginino)succinate <-> L-Arginine + Fumarate  (cytosol)
   Genes: WP_005825140.1

7. Arginine decarboxylase (ARGDC), EC 4.1.1.19
   L-Arginine + H+ -> Agmatine + CO2  (cytosol)
   Genes: WP_005825878.1

8. Acetylornithine transaminase (ACOTA), EC 2.6.1.11
   N2-Acetyl-L-ornithine + 2-Oxoglutarate <-> N-Acetyl-L-glutamate 5-semialdehyde + L-Glutamate  (cytosol)
   Genes: WP_005825124.1

9. Glutamate 5-kinase (GLU5K), EC 2.7.2.11
   ATP + L-Glutamate -> ADP + L-Glutamate 5-phosphate  (cytosol)
   Genes: WP_005825155.1

10. Glutamate-5-semialdehyde dehydrogenase (G5SD), EC 1.2.1.41
   L-Glutamate 5-phosphate + H+ + NADPH -> L-Glutamate 5-semialdehyde + NADP+ + Phosphate  (cytosol)
   Genes: WP_005825156.1

11. L-glutamate 5-semialdehyde dehydratase (spontaneous) (G5SADs)
   L-Glutamate 5-semialdehyde -> 1-Pyrroline-5-carboxylate + H2O + H+  (cytosol)
   Genes: none (spontaneous)

12. Pyrroline-5-carboxylate reductase (P5CR), EC 1.5.1.2
   1-Pyrroline-5-carboxylate + 2 H+ + NADPH -> NADP+ + L-Proline  (cytosol)
   Genes: WP_005825128.1

13. Pyrroline-5-carboxylate reductase(nadh) (P5CRx), EC 1.5.1.2, 1.5.99.8
   1-Pyrroline-5-carboxylate + 2 H+ + NADH -> NAD+ + L-Proline  (cytosol)
   Genes: WP_005825128.1

14. Aminopeptidase (pro-gly) (AMPTASEPG)
   H2O + L-Prolinylglycine -> Glycine + L-Proline  (cytosol)
   Genes: WP_005826398.1 or WP_008665648.1

15. Arginine decarboxylase (ARGDCpp), EC 4.1.1.19
   L-Arginine + H+ -> Agmatine + CO2  (periplasm)
   Genes: WP_005825878.1

16. Carbamoyl-phosphate synthase (glutamine-hydrolysing) (CBPS), EC 6.3.5.5
   2 ATP + L-Glutamine + H2O + Bicarbonate -> 2 ADP + Carbamoyl phosphate + L-Glutamate + 2 H+ + Phosphate  (cytosol)
   Genes: WP_034525538.1 or (WP_005827621.1 and WP_034525538.1)

17. L hydroxyproline reductase  NADP (HPROb), EC 1.5.1.12, 1.5.1.2
   L 1 Pyrroline 3 hydroxy 5 carboxylate + 2 H+ + NADPH <-> Trans 4 Hydroxy L proline + NADP+  (cytosol)

18. PY5CDHE
   L 1 Pyrroline 3 hydroxy 5 carboxylate + 2 H2O + NADP+ -> L erythro 4 Hydroxyglutamate + H+ + NADPH  (cytosol)

19. L erythro 4 Hydroxyglutamate2 oxoglutarate aminotransferase (EHGLAT), EC 2.6.1.23
   2-Oxoglutarate + L erythro 4 Hydroxyglutamate -> 4 Hydroxy 2 oxoglutarate + L-Glutamate  (cytosol)
   Genes: WP_005834870.1

Genes: WP_005825877.1, WP_005830364.1, WP_005825124.1, WP_005825122.1, WP_005826398.1, WP_008665648.1, WP_005825878.1, WP_005825140.1, WP_005825117.1, WP_034525538.1, WP_005827621.1, WP_005834870.1, WP_005825156.1, WP_005825155.1, WP_005825157.1, WP_005825128.1